Ubiquinone and other terpenoid-quinone biosynthesis in an organism or community that the file does not name
Subsystem of Ochrobactrum_A_rhizosphaerae_MAG_03_testmultiplegenomes (TheMEMOLab/SalmonMicrobialGenomeAtlas_SMGA), a genome-scale metabolic model of an organism or community that the file does not name. It holds 12 reactions and 12 genes.
The model file names no subsystems; reactions are grouped by the subsystem or pathway that their identifiers have in BiGG, VMH, KEGG or MetaCyc, so a group may be only a fragment of its pathway.

1. L tyrosine 2 oxoglutarate aminotransferase (R_rxn00527), EC 2.6.1.1, 2.6.1.5, 2.6.1.57
   2-Oxoglutarate + L-Tyrosine ⇌ L-Glutamate + 3-(4-Hydroxyphenyl)pyruvate  (cytosol)
   Genes: (Ochrobactrum_A_rhizosphaerae_MAG_03__testmultiplegenomes.RAST.CDS.1153 or Ochrobactrum_A_rhizosphaerae_MAG_03__testmultiplegenomes.RAST.CDS.1318 or Ochrobactrum_A_rhizosphaerae_MAG_03__testmultiplegenomes.RAST.CDS.2556 or Ochrobactrum_A_rhizosphaerae_MAG_03__testmultiplegenomes.RAST.CDS.3139 or Ochrobactrum_A_rhizosphaerae_MAG_03__testmultiplegenomes.RAST.CDS.3046 or Ochrobactrum_A_rhizosphaerae_MAG_03__testmultiplegenomes.RAST.CDS.26 or Ochrobactrum_A_rhizosphaerae_MAG_03__testmultiplegenomes.RAST.CDS.2741) or ((Ochrobactrum_A_rhizosphaerae_MAG_03__testmultiplegenomes.RAST.CDS.337 or Ochrobactrum_A_rhizosphaerae_MAG_03__testmultiplegenomes.RAST.CDS.3531) and (Ochrobactrum_A_rhizosphaerae_MAG_03__testmultiplegenomes.RAST.CDS.337 or Ochrobactrum_A_rhizosphaerae_MAG_03__testmultiplegenomes.RAST.CDS.3531))

2. chorismate hydroxymutase (R_rxn01258), EC 5.4.4.2, 5.4.99.6
   Chorismate → Isochorismate  (cytosol)
   Genes: unknown gene

3. 1R 6R 6 hydroxy 2 succinylcyclohexa 2 4 diene 1 carboxylate hydrolyase 2 succinylbenzoate forming (R_rxn02832), EC 4.2.1.113
   2-Succinyl-6-hydroxy-2,4-cyclohexadiene-1-carboxylate → H2O + O-Succinylbenzoate  (cytosol)
   Genes: unknown gene

4. O Succinylbenzoate CoA ligase AMP forming (R_rxn02831), EC 6.2.1.26
   ATP + CoA + O-Succinylbenzoate → H+ + Diphosphate + AMP + O-Succinylbenzoyl-CoA  (cytosol)
   Genes: unknown gene

5. S adenosyl L methionine 3 all trans octaprenylbenzene 1 2 diol 2 O methyltransferase (R_rxn03395), EC 2.1.1.222
   S-Adenosyl-L-methionine + 2-Octaprenyl-6-hydroxyphenol ⇌ H+ + S-Adenosyl-L-homocysteine + 2-Octaprenyl-6-methoxyphenol  (cytosol)
   Genes: Ochrobactrum_A_rhizosphaerae_MAG_03__testmultiplegenomes.RAST.CDS.1034 or Ochrobactrum_A_rhizosphaerae_MAG_03__testmultiplegenomes.RAST.CDS.1034

6. R04989 (R_rxn03396), EC 1.14.13.-
   O2 + NADPH + 2-Octaprenyl-6-methoxyphenol → H2O + H+ + NADP+ + 2-Octaprenyl-6-methoxy-1,4-benzoquinone  (cytosol)
   Genes: unknown gene

7. R_rxn03397, EC 2.1.1.201
   S-Adenosyl-L-methionine + 2-Octaprenyl-6-methoxy-1,4-benzoquinone → H+ + S-Adenosyl-L-homocysteine + 2-Octaprenyl-3-methyl-6-methoxy-1,4-benzoquinone  (cytosol)
   Genes: unknown gene

8. 2 Octaprenyl 3 methyl 6 methoxy 1 4 benzoquinone NADPH2 oxygen oxidoreductase (R_rxn04139), EC 1.14.13.-
   H+ + O2 + NADPH + 2-Octaprenyl-3-methyl-6-methoxy-1,4-benzoquinone → H2O + NADP+ + ocmhmxbq  (cytosol)
   Genes: Ochrobactrum_A_rhizosphaerae_MAG_03__testmultiplegenomes.RAST.CDS.377

9. R05614 (R_rxn11946), EC 2.1.1.64
   S-Adenosyl-L-methionine + ocmhmxbq ⇌ H+ + S-Adenosyl-L-homocysteine + Ubiquinone-8  (cytosol)
   Genes: Ochrobactrum_A_rhizosphaerae_MAG_03__testmultiplegenomes.RAST.CDS.1034 or Ochrobactrum_A_rhizosphaerae_MAG_03__testmultiplegenomes.RAST.CDS.1034

10. all trans octaprenyl diphosphate 4 hydroxybenzoate 3 octaprenyltransferase (R_rxn03893), EC 2.5.1.-, 2.5.1.39
   4-Hydroxybenzoate + All-trans-Octaprenyl diphosphate → H+ + Diphosphate + 3-Octaprenyl-4-hydroxybenzoate  (cytosol)
   Genes: Ochrobactrum_A_rhizosphaerae_MAG_03__testmultiplegenomes.RAST.CDS.1273

11. 3 octaprenyl 4 hydroxybenzoate carboxy lyase (R_rxn03393), EC 4.1.1.-
   H+ + 3-Octaprenyl-4-hydroxybenzoate → CO2 + 2-Octaprenylphenol  (cytosol)
   Genes: unknown gene

12. solanesyl diphosphate 4 hydroxybenzoate nonaprenyltransferase (R_rxn05034), EC 2.5.1.39
   4-Hydroxybenzoate + atnodp → H+ + Diphosphate + nprnlhb  (cytosol)
   Genes: Ochrobactrum_A_rhizosphaerae_MAG_03__testmultiplegenomes.RAST.CDS.1273

Genes: Ochrobactrum_A_rhizosphaerae_MAG_03__testmultiplegenomes.RAST.CDS.1153, Ochrobactrum_A_rhizosphaerae_MAG_03__testmultiplegenomes.RAST.CDS.1318, Ochrobactrum_A_rhizosphaerae_MAG_03__testmultiplegenomes.RAST.CDS.2556, Ochrobactrum_A_rhizosphaerae_MAG_03__testmultiplegenomes.RAST.CDS.3139, Ochrobactrum_A_rhizosphaerae_MAG_03__testmultiplegenomes.RAST.CDS.3046, Ochrobactrum_A_rhizosphaerae_MAG_03__testmultiplegenomes.RAST.CDS.26, Ochrobactrum_A_rhizosphaerae_MAG_03__testmultiplegenomes.RAST.CDS.2741, Ochrobactrum_A_rhizosphaerae_MAG_03__testmultiplegenomes.RAST.CDS.337, Ochrobactrum_A_rhizosphaerae_MAG_03__testmultiplegenomes.RAST.CDS.3531, Ochrobactrum_A_rhizosphaerae_MAG_03__testmultiplegenomes.RAST.CDS.1034, Ochrobactrum_A_rhizosphaerae_MAG_03__testmultiplegenomes.RAST.CDS.1273, Ochrobactrum_A_rhizosphaerae_MAG_03__testmultiplegenomes.RAST.CDS.377